Cardiolipin Biosynthesis CL(14:0/a-15:0/21:0/21:0) (SMP0662167)

Organism: Rattus norvegicus
Category: Metabolite Pathway / Metabolic
Propagated by homology from SMP0221651

Summary:
Cardiolipin (CL) is an important component of the inner mitochondrial membrane where it constitutes about 20% of the total lipid composition. It is essential for the optimal function of numerous enzymes that are involved in mitochondrial energy metabolism (Wikipedia). Cardiolipin biosynthesis occurs mainly in the mitochondria, but there also exists an alternative synthesis route for CDP-diacylglycerol that takes place in the endoplasmic reticulum. This second route may supplement this pathway. All membrane-localized enzymes are coloured dark green in the image. First, dihydroxyacetone phosphate (or glycerone phosphate) from glycolysis is used by the cytosolic enzyme glycerol-3-phosphate dehydrogenase [NAD(+)] to synthesize sn-glycerol 3-phosphate. Second, the mitochondrial outer membrane enzyme glycerol-3-phosphate acyltransferase esterifies an acyl-group to the sn-1 position of sn-glycerol 3-phosphate to form 1-acyl-sn-glycerol 3-phosphate (lysophosphatidic acid or LPA). Third, the enzyme 1-acyl-sn-glycerol-3-phosphate acyltransferase converts LPA into phosphatidic acid (PA or 1,2-diacyl-sn-glycerol 3-phosphate) by esterifying an acyl-group to the sn-2 position of the glycerol backbone. PA is then transferred to the inner mitochondrial membrane to continue cardiolipin synthesis. Fourth, magnesium-dependent phosphatidate cytidylyltransferase catalyzes the conversion of PA into CDP-diacylglycerol. Fifth, CDP-diacylglycerol--glycerol-3-phosphate 3-phosphatidyltransferase synthesizes phosphatidylglycerophosphate (PGP). Sixth, phosphatidylglycerophosphatase and protein-tyrosine phosphatase dephosphorylates PGP to form phosphatidylglycerol (PG). Last, cardiolipin synthase catalyzes the synthesis of cardiolipin by transferring a phosphatidyl group from a second CDP-diacylglycerol to PG. It requires a divalent metal cation cofactor.

References:
PMID 15057822, PMID 22673903, PMID 15489334, PMID 15632090